One subsystem of genericHuman2 (SysBioChalmers/LiverCellMetabolismSimulation), a genome-scale metabolic model of Homo sapiens: 340 reactions and 90 genes (part 1 of 2).

reaction | equation | compartment | EC | gene rule | PMID
HMR_0027 | activation-ppara [cytosol] → activation-ppara [mitochondrion] | several | - | ALAS1 or CPT1A or ACADM or HMGCS2 or ACSL1 or CPT2 | - Closed in the default model.
Cholate Coenzyme A Ligase | 3alpha,7alpha,12alpha-trihydroxy-5beta-cholestanate [cytosol] ⇌ 3alpha,7alpha,12alpha-trihydroxy-5beta-cholestanate [mitochondrion] | several | 6.2.1.7 | SLC27A5 or SLC27A2 | -
7Alpha-Hydroxycholest-4-En-3-One 12Alpha-Hydroxylase | 25(R)THCA-CoA [cytosol] ⇌ 25(R)THCA-CoA [mitochondrion] | several | 1.14.13.95 | CYP8B1 | -
Cholate Coenzyme A Ligase | cholate [mitochondrion] → cholate [cytosol] | several | 6.2.1.7 | SLC27A5 or SLC27A2 | -
HMR_1679 | 5beta-cholestane-3alpha,7alpha-diol [cytosol] ⇌ 5beta-cholestane-3alpha,7alpha-diol [mitochondrion] | several | - | - | -
HMR_1694 | 3alpha,7alpha-dihydroxy-5beta-cholestanate [cytosol] ⇌ 3alpha,7alpha-dihydroxy-5beta-cholestanate [mitochondrion] | several | 2.3.1.176, 2.3.1.16 | ACAA1 or HADHB or MYO5B or ACAA2 | -
HMR 1744 | 5beta-cholestan-3alpha,7alpha,12alpha,24(S)-tetrol [cytosol] → 5beta-cholestan-3alpha,7alpha,12alpha,24(S)-tetrol [mitochondrion] | several | - | - | -
HMR 1745 | 5beta-cholestan-3alpha,7alpha,24(S)-triol [cytosol] → 5beta-cholestan-3alpha,7alpha,24(S)-triol [mitochondrion] | several | - | - | -
HMR 1752 | tetraHCA [mitochondrion] → tetraHCA [cytosol] | several | - | - | -
HMR 1753 | 3,7,24THCA [mitochondrion] → 3,7,24THCA [cytosol] | several | - | - | -
HMR 1764 | 27-hydroxycholesterol [cytosol] ⇌ 27-hydroxycholesterol [mitochondrion] | several | - | - | -
HMR_1772 | 5beta-cholestane-3alpha,7alpha,12alpha,26-tetrol [cytosol] ⇌ 5beta-cholestane-3alpha,7alpha,12alpha,26-tetrol [mitochondrion] | several | - | - | -
HMR_1774 | 5beta-cholestane-3alpha,7alpha,26-triol [cytosol] → 5beta-cholestane-3alpha,7alpha,26-triol [mitochondrion] | several | - | - | -
HMR_4271 | H+ [cytosol] + NADH [mitochondrion] + NADP+ [mitochondrion] → H+ [mitochondrion] + NAD+ [mitochondrion] + NADPH [mitochondrion] | several | 1.6.1.1, 1.6.1.2 | NNT | -
HMR_8428 | creatine [cytosol] → creatine [mitochondrion] | several | - | - | -
HMR_8430 | creatine-phosphate [mitochondrion] → creatine-phosphate [cytosol] | several | - | - | -
HMR_8070 | (S)-3-sulfolactate [mitochondrion] → (S)-3-sulfolactate [cytosol] | several | - | - | -
HMR_9015 | SAM [cytosol] → SAM [mitochondrion] | several | - | - | -
HMR 9019 | CDP [cytosol] → CDP [mitochondrion] | several | - | - | -
HMR_9020 | FAD [cytosol] → FAD [mitochondrion] | several | - | - | -
HMR 0166 | pentanoyl-CoA [cytosol] ⇌ pentanoyl-CoA [mitochondrion] | several | - | - | -
HMR_0169 | hexanoyl-CoA [cytosol] ⇌ hexanoyl-CoA [mitochondrion] | several | - | - | -
HMR 0172 | heptanoyl-CoA [cytosol] ⇌ heptanoyl-CoA [mitochondrion] | several | - | - | -
HMR_0175 | octanoyl-CoA [cytosol] ⇌ octanoyl-CoA [mitochondrion] | several | - | - | -
HMR 0178 | nonanoyl-CoA [cytosol] ⇌ nonanoyl-CoA [mitochondrion] | several | - | - | -
HMR 0182 | decanoyl-CoA [cytosol] ⇌ decanoyl-CoA [mitochondrion] | several | - | - | -
HMR 0185 | undecanoyl-CoA [cytosol] ⇌ undecanoyl-CoA [mitochondrion] | several | - | - | -
HMR_0446 | glycerol [cytosol] ⇌ glycerol [mitochondrion] | several | - | - | -
HMR_0578 | acyl-CoA-CL pool [cytosol] → acyl-CoA-CL pool [mitochondrion] | several | - | - | -
HMR 0587 | CL pool [cytosol] ⇌ CL pool [mitochondrion] | several | - | - | -
HMR 0962 | 5(S)-HPETE [cytosol] ⇌ 5(S)-HPETE [mitochondrion] | several | - | - | -
HMR_1145 | 5-oxo-6-trans-LTB4 [cytosol] ⇌ 5-oxo-6-trans-LTB4 [mitochondrion] | several | - | - | -
HMR_1173 | 3-oxo-10(R)-hydroxy-octadeca-(6E,8E,12Z)-trienoate [cytosol] ⇌ 3-oxo-10(R)-hydroxy-octadeca-(6E,8E,12Z)-trienoate [mitochondrion] | several | - | - | -
HMR_1187 | 5-oxo-(6E)-12-epi-LTB4 [cytosol] ⇌ 5-oxo-(6E)-12-epi-LTB4 [mitochondrion] | several | - | - | -
HMR_1215 | 3-oxo-10(S)-hydroxy-octadeca-(6E,8E,12Z)-trienoate [cytosol] ⇌ 3-oxo-10(S)-hydroxy-octadeca-(6E,8E,12Z)-trienoate [mitochondrion] | several | - | - | -
HMR 1243 | 20-COOH-10,11-dihydro-LTB4 [cytosol] ⇌ 20-COOH-10,11-dihydro-LTB4 [mitochondrion] | several | - | - | -
HMR_1267 | 10,11-dihydro-LTB4-CoA [cytosol] → 10,11-dihydro-LTB4-CoA [mitochondrion] | several | - | - | -
HMR 1284 | 10,11-dihydro-12-epi-LTB4 [cytosol] ⇌ 10,11-dihydro-12-epi-LTB4 [mitochondrion] | several | - | - | -
HMR_1572 | HMG-CoA [cytosol] → HMG-CoA [mitochondrion] | several | - | - | - Closed in the default model.
HMR_1602 | 5beta-cholestan-3alpha,7alpha,12alpha-triol [cytosol] ⇌ 5beta-cholestan-3alpha,7alpha,12alpha-triol [mitochondrion] | several | - | - | -
HMR_1915 | cholesterol [cytosol] ⇌ cholesterol [mitochondrion] | several | - | - | -
HMR_5046 | cholesterol [compartment l] ⇌ cholesterol [mitochondrion] | several | - | STARD3 | -
HMR_1925 | cholesterol-STAR [cytosol] ⇌ cholesterol-STAR [mitochondrion] | several | - | - | -
HMR_1930 | isocaproic-aldehyde [mitochondrion] → isocaproic-aldehyde [cytosol] | several | - | - | -
HMR_1936 | pregnenolone [cytosol] ⇌ pregnenolone [mitochondrion] | several | - | - | -
HMR_1994 | 11-deoxycortisol [cytosol] → 11-deoxycortisol [mitochondrion] | several | - | - | -
HMR_1997 | cortisol [cytosol] ⇌ cortisol [mitochondrion] | several | - | - | -
HMR_2008 | 11-deoxycorticosterone [cytosol] → 11-deoxycorticosterone [mitochondrion] | several | - | - | -
HMR_2012 | aldosterone [mitochondrion] → aldosterone [cytosol] | several | - | - | -
HMR_2065 | estrone-2,3-quinone [cytosol] ⇌ estrone-2,3-quinone [mitochondrion] | several | - | - | -
HMR_2080 | estrone-3,4-quinone [cytosol] ⇌ estrone-3,4-quinone [mitochondrion] | several | - | - | -
HMR_2094 | 17beta-estradiol-3,4-quinone [cytosol] + H+ [cytosol] ⇌ 17beta-estradiol-3,4-quinone [mitochondrion] + H+ [mitochondrion] | several | - | - | -
HMR_2105 | 17beta-estradiol-2,3-quinone [cytosol] ⇌ 17beta-estradiol-2,3-quinone [mitochondrion] | several | - | - | -
HMR_2116 | H+ [cytosol] + vitamin D3 [cytosol] ⇌ H+ [mitochondrion] + vitamin D3 [mitochondrion] | several | - | FOSL1 or FRA1I | -
HMR 2127 | calcitriol [cytosol] ⇌ calcitriol [mitochondrion] | several | - | - | -
HMR_2141 | calcitriol + H+ + NADPH + O2 → calcitetrol + H2O + NADP+ | mitochondrion | 1.14.13.126 | CYP24A1 | -
HMR_2590 | L-carnitine [cytosol] → L-carnitine [mitochondrion] | several | - | SLC25A20 or SLC22A5 | -
HMR_0158 | butyryl-CoA [mitochondrion] + L-carnitine [cytosol] ⇌ butyryl-CoA [cytosol] + L-carnitine [mitochondrion] | several | - | ELOVL5 or AGPAT4 or PNPLA3 or TAFAZZIN or LPCAT3 or LPGAT1 or MBOAT7 or ESCO1 or MBOAT2 or EGFR or OXSM or AGPAT3 or SLC33A1 or ELOVL6 or ESCO2 or LPCAT4 or HYAL3 or ELOVL2 | -
HMR_0157 | butyryl-CoA [cytosol] → butyryl-CoA [mitochondrion] | several | - | - | -
HMR_3746 | 3-methyl-2-oxobutyrate [cytosol] ⇌ 3-methyl-2-oxobutyrate [mitochondrion] | several | - | - | -
HMR_3762 | 2-methyl-3-oxopropanoate [cytosol] ⇌ 2-methyl-3-oxopropanoate [mitochondrion] | several | - | - | -
HMR_3789 | methylmalonate [cytosol] ⇌ methylmalonate [mitochondrion] | several | - | - | -
HMR_3818 | L-glutamate 5-semialdehyde [cytosol] ⇌ L-glutamate 5-semialdehyde [mitochondrion] | several | - | - | -
HMR_3921 | L-cystathionine [cytosol] ⇌ L-cystathionine [mitochondrion] | several | - | - | -
HMR_3946 | H2O2 [cytosol] ⇌ H2O2 [mitochondrion] | several | - | - | -
HMR_3950 | 5,10-methylene-THF [cytosol] ⇌ 5,10-methylene-THF [mitochondrion] | several | - | - | -
HMR_3952 | THF [cytosol] ⇌ THF [mitochondrion] | several | - | - | -
HMR_3954 | aminoacetone [mitochondrion] → aminoacetone [cytosol] | several | - | - | -
HMR_4205 | H+ [cytosol] + thiamin-PP [cytosol] ⇌ H+ [mitochondrion] + thiamin-PP [mitochondrion] | several | - | - | -
HMR 4266 | nicotinamide D-ribonucleotide [cytosol] ⇌ nicotinamide D-ribonucleotide [mitochondrion] | several | - | - | -
HMR_4367 | 3-phospho-D-glycerate [cytosol] ⇌ 3-phospho-D-glycerate [mitochondrion] | several | - | - | -
HMR_4684 | H+ [cytosol] + phenylacetaldehyde [cytosol] ⇌ H+ [mitochondrion] + phenylacetaldehyde [mitochondrion] | several | - | - | -
HMR_4692 | 4-aminobutyrate [cytosol] ⇌ 4-aminobutyrate [mitochondrion] | several | - | - | -
HMR_4720 | pantetheine [cytosol] ⇌ pantetheine [mitochondrion] | several | - | - | -
HMR_4729 | N-pantothenoylcysteine [cytosol] ⇌ N-pantothenoylcysteine [mitochondrion] | several | - | - | -
HMR_4743 | 5-aminolevulinate [cytosol] ⇌ 5-aminolevulinate [mitochondrion] | several | - | - | -
HMR_4754 | protoporphyrinogen IX [cytosol] → protoporphyrinogen IX [mitochondrion] | several | - | ABCB6 | -
HMR 4756 | protoporphyrin [cytosol] ⇌ protoporphyrin [mitochondrion] | several | - | ABCB6 | -
HMR_4760 | heme [cytosol] ⇌ heme [mitochondrion] | several | - | ABCB6 | -
HMR_4843 | GDP [cytosol] + GTP [mitochondrion] ⇌ GDP [mitochondrion] + GTP [cytosol] | several | - | ALDH3A1 or ALDH3B2 or ALDH1A3 | -
HMR_4850 | dUMP [mitochondrion] → dUMP [cytosol] | several | - | - | -
HMR_4874 | NH3 [cytosol] ⇌ NH3 [mitochondrion] | several | - | - | -
HMR_4888 | H2O [cytosol] ⇌ H2O [mitochondrion] | several | - | - | -
HMR_4898 | O2 [cytosol] ⇌ O2 [mitochondrion] | several | - | - | -
HMR_4905 | ATP [cytosol] + Pi [mitochondrion] → ATP [mitochondrion] + Pi [cytosol] | several | - | - | -
HMR_4914 | CoA [cytosol] ⇌ CoA [mitochondrion] | several | - | SLC25A16 | -
HMR_4922 | CO2 [cytosol] ⇌ CO2 [mitochondrion] | several | - | - | -
HMR_4944 | formate [cytosol] ⇌ formate [mitochondrion] | several | - | SLC19A1 | -
HMR_4951 | urea [cytosol] ⇌ urea [mitochondrion] | several | - | AQP9 | -
HMR_4953 | beta-alanine [cytosol] ⇌ beta-alanine [mitochondrion] | several | - | - | -
HMR_4959 | putrescine [cytosol] ⇌ putrescine [mitochondrion] | several | - | - | -
HMR_4977 | acetoacetate [cytosol] + H+ [cytosol] → acetoacetate [mitochondrion] + H+ [mitochondrion] | several | - | SLC16A1 | -
HMR_4979 | thymine [cytosol] → thymine [mitochondrion] | several | - | - | -
HMR_4997 | deoxyguanosine [cytosol] → deoxyguanosine [mitochondrion] | several | - | SLC29A1 or SLC29A2 | -
HMR_4998 | dGMP [mitochondrion] → dGMP [cytosol] | several | - | - | -
HMR_5006 | folate [cytosol] → folate [mitochondrion] | several | - | - | -
HMR_5014 | dihydrothymine [mitochondrion] → dihydrothymine [cytosol] | several | - | - | -
HMR_5022 | NH4+ [cytosol] → NH4+ [mitochondrion] | several | - | RHAG or RHBG or RHCG | - Closed in the default model.
HMR_5031 | adenosine [cytosol] ⇌ adenosine [mitochondrion] | several | - | SLC29A1 | -
HMR_5033 | thymidine [cytosol] ⇌ thymidine [mitochondrion] | several | - | SLC29A1 | -
HMR_5036 | guanosine [mitochondrion] → guanosine [cytosol] | several | - | SLC29A1 | - Closed in the default model.
HMR_5043 | H+ [cytosol] + Pi [cytosol] ⇌ H+ [mitochondrion] + Pi [mitochondrion] | several | - | SLC25A3 | -
HMR_5096 | asparagine [cytosol] → asparagine [mitochondrion] | several | - | - | -
HMR_5099 | H+ [cytosol] + tyrosine [cytosol] ⇌ H+ [mitochondrion] + tyrosine [mitochondrion] | several | - | - | -
HMR_5107 | H+ [cytosol] + isoleucine [cytosol] → H+ [mitochondrion] + isoleucine [mitochondrion] | several | - | - | -
HMR_5109 | H+ [cytosol] + leucine [cytosol] ⇌ H+ [mitochondrion] + leucine [mitochondrion] | several | - | - | -
HMR_5112 | methionine [cytosol] → methionine [mitochondrion] | several | - | - | -
HMR_5113 | alanine [cytosol] ⇌ alanine [mitochondrion] | several | - | TP250 | -
HMR_5114 | serine [cytosol] ⇌ serine [mitochondrion] | several | - | - | -
HMR_5117 | threonine [cytosol] → threonine [mitochondrion] | several | - | - | -
HMR_5118 | H+ [cytosol] + valine [cytosol] → H+ [mitochondrion] + valine [mitochondrion] | several | - | - | -
HMR_5121 | cysteine [cytosol] → cysteine [mitochondrion] | several | - | - | -
HMR_5124 | glycine [cytosol] ⇌ glycine [mitochondrion] | several | - | - | -
HMR_5222 | mitoApo-[ACP] [cytosol] → mitoApo-[ACP] [mitochondrion] | several | - | - | -
HMR_5223 | mitothioredoxin [cytosol] → mitothioredoxin [mitochondrion] | several | - | - | -
HMR_5225 | STAR [mitochondrion] → STAR [cytosol] | several | - | - | -
HMR_5227 | apocytochrome-C [cytosol] ⇌ apocytochrome-C [mitochondrion] | several | - | - | -
HMR_5292 | acetate [cytosol] ⇌ acetate [mitochondrion] | several | - | SLC16A12 or SLC16A9 or SLC16A13 | -
HMR_5304 | dTMP [cytosol] ⇌ dTMP [mitochondrion] | several | - | - | -
HMR_5361 | propanoyl-CoA [cytosol] ⇌ propanoyl-CoA [mitochondrion] | several | - | - | -
HMR_5411 | H+ [cytosol] + L-lactate [cytosol] ⇌ H+ [mitochondrion] + L-lactate [mitochondrion] | several | - | SLC16A1 | -
HMR_5420 | Fe2+ [cytosol] → Fe2+ [mitochondrion] | several | - | SLC25A37 or SLC25A28 | -
HMR_6328 | ADP [cytosol] + ATP [mitochondrion] ⇌ ADP [mitochondrion] + ATP [cytosol] | several | - | SLC25A5 or SLC25A4 or ENSG00000169100 | -
HMR_6331 | oxalate [mitochondrion] + Pi [cytosol] ⇌ oxalate [cytosol] + Pi [mitochondrion] | several | - | SLC25A10 | -
HMR_6338 | ATP [mitochondrion] + dATP [cytosol] → ATP [cytosol] + dATP [mitochondrion] | several | - | SLC25A19 | -
HMR_6339 | ATP [mitochondrion] + dGTP [cytosol] → ATP [cytosol] + dGTP [mitochondrion] | several | - | SLC25A19 | -
HMR_6340 | ATP [mitochondrion] + dUTP [cytosol] → ATP [cytosol] + dUTP [mitochondrion] | several | - | SLC25A19 | -
HMR_6341 | ADP [mitochondrion] + dATP [cytosol] → ADP [cytosol] + dATP [mitochondrion] | several | - | SLC25A19 | -
HMR_6342 | ADP [mitochondrion] + dGTP [cytosol] → ADP [cytosol] + dGTP [mitochondrion] | several | - | SLC25A19 | -
HMR_6343 | ADP [mitochondrion] + dUTP [cytosol] → ADP [cytosol] + dUTP [mitochondrion] | several | - | SLC25A19 | -
HMR_6389 | Pi [mitochondrion] + sn-glycerol-3-phosphate [cytosol] → Pi [cytosol] + sn-glycerol-3-phosphate [mitochondrion] | several | - | SLC37A1 | - Closed in the default model.
HMR 6408 | dihydrolipoamide [cytosol] + H+ [cytosol] ⇌ dihydrolipoamide [mitochondrion] + H+ [mitochondrion] | several | - | - | -
HMR_6431 | 13-carboxy-alpha-tocotrienol [cytosol] → 13-carboxy-alpha-tocotrienol [mitochondrion] | several | - | - | -
HMR_6438 | 3-carboxy-alpha-chromanol [cytosol] ⇌ 3-carboxy-alpha-chromanol [mitochondrion] | several | - | - | -
HMR_6446 | 13-carboxy-gamma-tocotrienol [cytosol] → 13-carboxy-gamma-tocotrienol [mitochondrion] | several | - | - | -
HMR_6454 | gamma-carboxyethyl-hydroxychroman [mitochondrion] → gamma-carboxyethyl-hydroxychroman [cytosol] | several | - | - | -
HMR_6455 | 5-carboxy-gamma-chromanol [mitochondrion] + H+ [mitochondrion] → 5-carboxy-gamma-chromanol [cytosol] + H+ [cytosol] | several | - | - | -
HMR_6469 | 13-carboxy-gamma-tocopherol [cytosol] → 13-carboxy-gamma-tocopherol [mitochondrion] | several | - | - | -
HMR_6481 | 13-carboxy-alpha-tocopherol [cytosol] → 13-carboxy-alpha-tocopherol [mitochondrion] | several | - | - | -
HMR_6513 | FAD [mitochondrion] + FADH2 [cytosol] ⇌ FAD [cytosol] + FADH2 [mitochondrion] | several | - | - | -
HMR_6517 | hydrogen-cyanide [cytosol] ⇌ hydrogen-cyanide [mitochondrion] | several | - | - | -
HMR_6618 | H+ [cytosol] + thioredoxin [cytosol] ⇌ H+ [mitochondrion] + thioredoxin [mitochondrion] | several | - | - | -
HMR_6620 | H+ [cytosol] + oxidized thioredoxin [cytosol] ⇌ H+ [mitochondrion] + oxidized thioredoxin [mitochondrion] | several | - | - | -
HMR_6781 | 4-hydroxyphenylpyruvate [cytosol] + H+ [cytosol] ⇌ 4-hydroxyphenylpyruvate [mitochondrion] + H+ [mitochondrion] | several | - | - | -
HMR_6890 | 4-hydroxybenzoate [cytosol] ⇌ 4-hydroxybenzoate [mitochondrion] | several | - | - | -
HMR_6902 | all-trans-decaprenyl-diphosphate [cytosol] ⇌ all-trans-decaprenyl-diphosphate [mitochondrion] | several | - | - | -
HMR_7638 | H+ [cytosol] → H+ [mitochondrion] | several | - | SLC25A14 or UCP1 or SLC25A27 or UCP3 or UCP2 | -
HMR_7708 | glyoxalate [cytosol] ⇌ glyoxalate [mitochondrion] | several | - | - | -
HMR_7719 | uridine [cytosol] ⇌ uridine [mitochondrion] | several | - | SLC29A1 | -
HMR_7723 | cytidine [cytosol] → cytidine [mitochondrion] | several | - | SLC29A1 | - Closed in the default model.
HMR 7757 | H+ [cytosol] + succinyl-CoA [cytosol] ⇌ H+ [mitochondrion] + succinyl-CoA [mitochondrion] | several | - | DBI | -
HMR 7758 | choloyl-CoA [cytosol] + H+ [cytosol] ⇌ choloyl-CoA [mitochondrion] + H+ [mitochondrion] | several | - | DBI | -
HMR_7760 | dopamine [cytosol] + H+ [cytosol] → dopamine [mitochondrion] + H+ [mitochondrion] | several | - | SLC29A4 | - Closed in the default model.
HMR_7769 | SAH [cytosol] + SAM [mitochondrion] ⇌ SAH [mitochondrion] + SAM [cytosol] | several | - | SLC25A26 | -
HMR_7833 | ATP [mitochondrion] + dTTP [cytosol] → ATP [cytosol] + dTTP [mitochondrion] | several | - | SLC25A19 | -
HMR_7834 | ADP [mitochondrion] + dTTP [cytosol] → ADP [cytosol] + dTTP [mitochondrion] | several | - | SLC25A19 | -
HMR_7845 | ADP [mitochondrion] + dCTP [cytosol] → ADP [cytosol] + dCTP [mitochondrion] | several | - | SLC25A19 | -
HMR_7846 | ATP [mitochondrion] + dCTP [cytosol] → ATP [cytosol] + dCTP [mitochondrion] | several | - | SLC25A19 | -
HMR_7897 | ITP [cytosol] ⇌ ITP [mitochondrion] | several | - | - | -
HMR_7899 | dITP [cytosol] ⇌ dITP [mitochondrion] | several | - | - | -
HMR_7914 | 10-formyl-THF-glu(5) [mitochondrion] → 10-formyl-THF-glu(5) [cytosol] | several | - | - | -
HMR_7917 | 10-formyl-THF-glu(6) [mitochondrion] → 10-formyl-THF-glu(6) [cytosol] | several | - | - | -
HMR_7923 | 10-formyl-THF-glu(7) [mitochondrion] → 10-formyl-THF-glu(7) [cytosol] | several | - | - | -
HMR_7995 | vitamin D2 [cytosol] ⇌ vitamin D2 [mitochondrion] | several | - | - | -
HMR_7998 | 25-hydroxyvitamin D2 [cytosol] ⇌ 25-hydroxyvitamin D2 [mitochondrion] | several | - | - | -
HMR_8000 | (24R)-24,25-dihydroxycalciol [mitochondrion] → (24R)-24,25-dihydroxycalciol [cytosol] | several | - | - | -
HMR_8001 | 24R,25-dihyoxyvitamin D2 [mitochondrion] → 24R,25-dihyoxyvitamin D2 [cytosol] | several | - | - | -
HMR_8009 | calcidiol [cytosol] ⇌ calcidiol [mitochondrion] | several | - | - | -
HMR_8089 | L-3-amino-isobutanoate [mitochondrion] → L-3-amino-isobutanoate [cytosol] | several | - | - | -
HMR_8093 | 2-oxo-3-methylvalerate [cytosol] + H+ [cytosol] → 2-oxo-3-methylvalerate [mitochondrion] + H+ [mitochondrion] | several | - | - | -
HMR_8099 | 4-methyl-2-oxopentanoate [cytosol] + H+ [cytosol] → 4-methyl-2-oxopentanoate [mitochondrion] + H+ [mitochondrion] | several | - | - | -
HMR_8120 | pentaglutamyl-folate(THF) [mitochondrion] → pentaglutamyl-folate(THF) [cytosol] | several | - | - | -
HMR_8122 | hexaglutamyl-folate(DHF) [mitochondrion] → hexaglutamyl-folate(DHF) [cytosol] | several | - | - | -
HMR_8124 | hexaglutamyl-folate(THF) [mitochondrion] → hexaglutamyl-folate(THF) [cytosol] | several | - | - | -
HMR_8126 | heptaglutamyl-folate(DHF) [mitochondrion] → heptaglutamyl-folate(DHF) [cytosol] | several | - | - | -
HMR_8128 | heptaglutamyl-folate(THF) [mitochondrion] → heptaglutamyl-folate(THF) [cytosol] | several | - | - | -
HMR_8356 | acetaldehyde [cytosol] ⇌ acetaldehyde [mitochondrion] | several | - | - | -
HMR_8365 | acetone [cytosol] + H+ [cytosol] ⇌ acetone [mitochondrion] + H+ [mitochondrion] | several | - | SLC16A1 | -
HMR_8411 | O2- [cytosol] ⇌ O2- [mitochondrion] | several | - | - | -
HMR_8438 | dimethylglycine [cytosol] ⇌ dimethylglycine [mitochondrion] | several | - | - | -
HMR_8475 | deoxycytidine [cytosol] → deoxycytidine [mitochondrion] | several | - | SLC29A1 or SLC29A2 | - Closed in the default model.
HMR 8505 | lactaldehyde [cytosol] ⇌ lactaldehyde [mitochondrion] | several | - | - | -
HMR 8510 | (R)-S-lactoylglutathione [cytosol] ⇌ (R)-S-lactoylglutathione [mitochondrion] | several | - | - | -
HMR_8513 | D-lactate [cytosol] + H+ [cytosol] ⇌ D-lactate [mitochondrion] + H+ [mitochondrion] | several | - | SLC16A1 | -
HMR_8528 | PE-LD pool [cytosol] ⇌ PE-LD pool [mitochondrion] | several | - | - | -
HMR_8532 | formaldehyde [cytosol] ⇌ formaldehyde [mitochondrion] | several | - | - | -
HMR_8562 | indole-3-acetaldehyde [cytosol] ⇌ indole-3-acetaldehyde [mitochondrion] | several | - | - | -
HMR_8614 | cob(II)alamin [cytosol] → cob(II)alamin [mitochondrion] | several | - | - | -
HMR_8627 | N-acetyl-L-aspartate [mitochondrion] → N-acetyl-L-aspartate [cytosol] | several | - | - | -
HMR_8655 | calcitroic acid [mitochondrion] → calcitroic acid [cytosol] | several | - | - | -
HMR_8657 | choline [cytosol] ⇌ choline [mitochondrion] | several | - | - | -
HMR_8680 | corticosterone [cytosol] ⇌ corticosterone [mitochondrion] | several | - | - | -
HMR_8731 | sarcosine [cytosol] ⇌ sarcosine [mitochondrion] | several | - | - | -

Subsystem: Transport, mitochondrial